One subsystem of 28189.7 (emmamglass/Bacterial_Pathogens_GENRE_Database), a genome-scale metabolic model of Capnocytophaga cynodegmi: 7 reactions and 14 genes.
The model file names no subsystems; reactions are grouped by the subsystem or pathway that their identifiers have in BiGG, VMH, KEGG or MetaCyc, so a group may be only a fragment of its pathway.
Identifiers like ccyn:CGC48_06680 are KEGG genes, often of other species, which seem to stand in for this genome's matching genes.

1. Udp-N-Acetylmuramoyl-L-Alanyl-D-Glutamyl-L-Lysine:Alanyl-D-Alanine Ligase (Adp-Forming), EC 6.3.2.10
   UDP-N-acetylmuramoyl-L-alanyl-D-glutamyl-L-lysine + ATP + Ala-Ala <-> UDP-N-acetylmuramoyl-L-alanyl-D-glutamyl-L-lysyl-D-alanyl-D-alanine + ADP + Phosphate + H+  (cytosol)
   Genes: ccyn:CGC48_06680 or net:Neut_0908 or hmo:HM1_1592

2. [Poly-N-Acetyl-D-Glucosaminyl-(1->4)-(N-Acetyl-D-Muramoylpentapeptide)]-Diphosphoundecaprenol:[N-Acetyl-D-Glucosaminyl-(1->4)-N-Acetyl-D-Muramoylpentapeptide]-Diphosphoundecaprenol Polysaccharidetransferase, EC 2.4.1.129
   Bactoprenyl diphosphate -> Undecaprenyl-diphospho-N-acetylmuramoyl--N-acetylglucosamine-L-ala-D-glu-meso-2-6-diaminopimeloyl-D-ala-D-ala  (cytosol)
   Genes: crs:FQB35_11095 or nmv:NITMOv2_4097 or cpy:Cphy_1337 or sus:Acid_2509 or hqi:H9L05_18210

3. Udp-N-Acetyl-D-Glucosamine:Undecaprenyl-Diphospho-N-Acetylmuramoyl-L-Alanyl-Gamma-D-Glutamyl-Meso-2,6-Diaminopimeloyl-D-Alanyl-D-Alanine 4-Beta-N-Acetylglucosaminlytransferase, EC 2.4.1.227
   Undecaprenyl-diphospho-N-acetylmuramoyl-L-alanyl-D-glutamyl-meso-2-6-diaminopimeloyl-D-alanyl-D-alanine + UDP-N-acetylglucosamine <-> Undecaprenyl-diphospho-N-acetylmuramoyl--N-acetylglucosamine-L-ala-D-glu-meso-2-6-diaminopimeloyl-D-ala-D-ala + UDP  (cytosol)
   Genes: ccyn:CGC48_04305 or lxy:O159_16300

4. Undecaprenyl-diphosphate phosphohydrolase, EC 3.6.1.27
   Bactoprenyl diphosphate + H2O -> Phosphate + 2 H+ + Undecaprenylphosphate  (cytosol)
   Genes: ccyn:CGC48_01580 or ccyn:CGC48_00425 or tmt:Tmath_2104

5. Udpmurac(Oyl-L-Ala-D-Gamma-Glu-L-Lys-D-Ala-D-Ala):Undecaprenyl-Phosphate Phospho-N-Acetylmuramoyl-Pentapeptide-Transferase, EC 2.7.8.13
   UDPMurAc(oyl-L-Ala-D-gamma-Glu-L-Lys-D-Ala-D-Ala) + Undecaprenylphosphate <-> MurAc(oyl-L-Ala-D-gamma-Glu-L-Lys-D-Ala-D-Ala)-diphospho- undecaprenol + UMP  (cytosol)
   Genes: ccyn:CGC48_04280

6. Udp-N-Acetylmuramoyl-L-Alanyl-Gamma-D-Glutamyl-Meso-2,6-Diaminopimeloyl-D-Alanyl-D-Alanine:Undecaprenyl-Phosphate Phospho-N-Acetylmuramoyl-Pentapeptide-Transferase, EC 2.7.8.13
   Undecaprenylphosphate + UDP-N-acetylmuramoyl-L-alanyl-D-glutamyl-6-carboxy-L-lysyl-D-alanyl- D-alanine <-> UMP + Undecaprenyl-diphospho-N-acetylmuramoyl-L-alanyl-D-glutamyl-meso-2-6-diaminopimeloyl-D-alanyl-D-alanine  (cytosol)
   Genes: ccyn:CGC48_04280

7. Udp-N-Acetyl-D-Glucosamine:N-Acetyl-Alpha-D-Muramyl(Oyl-L-Ala-Gamma-D-Glu-L-Lys-D-Ala-D-Ala)-Diphosphoundecaprenol 4-Beta-N-Acetylglucosaminlytransferase, EC 2.4.1.227
   MurAc(oyl-L-Ala-D-gamma-Glu-L-Lys-D-Ala-D-Ala)-diphospho- undecaprenol + UDP-N-acetylglucosamine <-> Undecaprenyl-diphospho-N-acetylmuramoyl-(N-acetylglucosamine)-L-alanyl-gamma-D-glutamyl-L-lysyl-D-alanyl-D-alanine + UDP  (cytosol)
   Genes: ccyn:CGC48_04305 or lxy:O159_16300

Genes: ccyn:CGC48_06680, net:Neut_0908, hmo:HM1_1592, crs:FQB35_11095, nmv:NITMOv2_4097, cpy:Cphy_1337, sus:Acid_2509, hqi:H9L05_18210, ccyn:CGC48_04305, lxy:O159_16300, ccyn:CGC48_04280, ccyn:CGC48_01580, ccyn:CGC48_00425, tmt:Tmath_2104

Subsystem: Peptidoglycan biosynthesis